One subsystem of Path2Models BMID000000141029, a genome-scale metabolic model of Burkholderia pseudomallei (strain 1710b): 11 reactions and 21 genes.
The model assigns no subsystems; reactions are grouped by the KEGG pathway of their KEGG reaction, so a group may be only a fragment of its pathway. Arrows are two-way because the pipeline did not curate directions.

1. R03277, EC 4.1.2.20
   pyruvate + 2-hydroxy-3-oxopropanoate ⇌ 2-dehydro-3-deoxy-D-glucarate(2-)  (intracellular)
   Genes: BURPS1710b_0359

2. 5-Dehydro-4-deoxy-D-glucarate tartronate-semialdehyde-lyase, EC 4.1.2.20
   pyruvate + 2-hydroxy-3-oxopropanoate ⇌ 5-dehydro-4-deoxy-D-glucarate(2-)  (intracellular)
   Genes: BURPS1710b_0359

3. L-Arabinono-1,4-lactone lactonohydrolase, EC 3.1.1.15
   H(+) + L-arabinonate ⇌ L-arabinono-1,4-lactone + H2O  (intracellular)
   Genes: BURPS1710b_A2356

4. UDP-glucose:NAD+ 6-oxidoreductase, EC 1.1.1.22
   H2O + UDP-D-glucose(2-) + 2 NAD(+) ⇌ 3 H(+) + 2 NADH(2-) + UDP-alpha-D-glucuronate(3-)  (intracellular)
   Genes: BURPS1710b_2988 or BURPS1710b_A0917 or MetaCyc_GBYB_4715_MONOMER or MetaCyc_GBYB_2988_MONOMER

5. D-Glucuronolactone:NAD+ oxidoreductase, EC 1.2.1.3
   3 H(+) + NADH(2-) + D-glucarate ⇌ D-glucurono-6,3-lactone + 2 H2O + NAD(+)  (intracellular)
   Genes: BURPS1710b_0138 or BURPS1710b_1235 or BURPS1710b_2213 or BURPS1710b_2317 or BURPS1710b_A0495 or BURPS1710b_A1857 or BURPS1710b_A2502

6. L-Gulono-1,4-lactone:NADP+ 1-oxidoreductase, EC 1.1.1.20
   H(+) + D-glucurono-6,3-lactone + NADPH ⇌ NADP(+) + L-gulono-1,4-lactone  (intracellular)
   Genes: MetaCyc_GBYB_3214_MONOMER or MetaCyc_GBYB_3215_MONOMER

7. L-Gulono-1,4-lactone lactonohydrolase, EC 3.1.1.17, 3.1.1.25
   H2O + L-gulono-1,4-lactone ⇌ H(+) + L-gulonate  (intracellular)
   Genes: BURPS1710b_A1542 or MetaCyc_GBYB_5340_MONOMER or MetaCyc_GBYB_553_MONOMER

8. 2,5-dioxopentanoate:NADP+ 5-oxidoreductase, EC 1.2.1.-, 1.2.1.26, 1.2.1.3
   H2O + NADP(+) + 2,5-dioxopentanoate ⇌ 2 H(+) + 2-oxoglutarate + NADPH  (intracellular)
   Genes: BURPS1710b_0138 or BURPS1710b_1235 or BURPS1710b_2213 or BURPS1710b_2317 or BURPS1710b_A0495 or BURPS1710b_A1857 or BURPS1710b_A2502 or MetaCyc_GBYB_5619_MONOMER

9. R07671, EC 2.7.1.69
   ascorbate + Protein N(pi)-phospho-L-histidine ⇌ Protein histidine + L-ascorbate-6-phosphate  (intracellular)
   Genes: BURPS1710b_0656

10. L-ascorbate:oxygen oxidoreductase, EC 1.10.3.3
   2 H2O + 2 L-dehydroascorbate ⇌ 2 ascorbate + dioxygen  (intracellular)
   Genes: BURPS1710b_A2009

11. glutathione:dehydroascorbate oxidoreductase, EC 1.8.5.1
   ascorbate + glutathione disulfide(2-) ⇌ L-dehydroascorbate + 2 glutathione  (intracellular)
   Genes: BURPS1710b_A2009

Genes: BURPS1710b_2988, BURPS1710b_A0917, MetaCyc_GBYB_4715_MONOMER, MetaCyc_GBYB_2988_MONOMER, BURPS1710b_0138, BURPS1710b_1235, BURPS1710b_2213, BURPS1710b_2317, BURPS1710b_A0495, BURPS1710b_A1857, BURPS1710b_A2502, MetaCyc_GBYB_5619_MONOMER, BURPS1710b_0656, BURPS1710b_0359, BURPS1710b_A2009, BURPS1710b_A1542, MetaCyc_GBYB_5340_MONOMER, MetaCyc_GBYB_553_MONOMER, BURPS1710b_A2356, MetaCyc_GBYB_3214_MONOMER, MetaCyc_GBYB_3215_MONOMER

Subsystem: Ascorbate and aldarate metabolism